1261063.4 (emmamglass/Gardnerella_Pangenome): genome-scale metabolic model of Gardnerella pickettii JCP8017B
File 1261063.4.sbml in the GitHub repository emmamglass/Gardnerella_Pangenome.

The model has 750 reactions, 835 metabolites and 452 genes. Metabolites by compartment: cytosol 787, extracellular 48.
The model file names no subsystems; reactions are grouped by the subsystem or pathway that their identifiers have in BiGG, VMH, KEGG or MetaCyc, so a group may be only a fragment of its pathway.

Subsystems (reactions, genes):
- Reactions with no subsystem: 100, 61
- Purine metabolism: 66, 72
- Exchange and demand reactions: 49, 0
- Transport: 43, 0
- Fatty acid biosynthesis: 36, 5
- Pyrimidine metabolism: 34, 51
- Aminoacyl-tRNA biosynthesis: 21, 22
- Metabolism of xenobiotics by cytochrome P450: 20, 2
- Glycolysis / Gluconeogenesis: 19, 25
- One carbon pool by folate: 14, 9
- Arginine and proline metabolism: 14, 11
- Pentose phosphate pathway: 13, 18
- Amino sugar and nucleotide sugar metabolism: 13, 11
- Cysteine and methionine metabolism: 12, 17
- Glycine, serine and threonine metabolism: 12, 12
- Starch and sucrose metabolism: 12, 17
- Phenylalanine, tyrosine and tryptophan biosynthesis: 12, 13
- Porphyrin and chlorophyll metabolism: 12, 13
- Alanine, aspartate and glutamate metabolism: 11, 12
- Nicotinate and nicotinamide metabolism: 11, 14
- Folate biosynthesis: 10, 4
- Terpenoid backbone biosynthesis: 8, 5
- Pantothenate and CoA biosynthesis: 8, 7
- Peptidoglycan biosynthesis: 8, 12
- Ubiquinone and other terpenoid-quinone biosynthesis: 7, 3
- Fructose and mannose metabolism: 7, 7
- Thiamine metabolism: 7, 5
- Streptomycin biosynthesis: 6, 8
- Galactose metabolism: 6, 8
- Selenocompound metabolism: 6, 14
- Phenylalanine metabolism: 6, 8
- Drug metabolism - other enzymes: 6, 5
- Glycerolipid metabolism: 5, 8
- Glycerophospholipid metabolism: 5, 5
- Pyruvate metabolism: 5, 4
- Propanoate metabolism: 5, 6
- Glyoxylate and dicarboxylate metabolism: 4, 5
- Tyrosine metabolism: 4, 4
- Chloroalkane and chloroalkene degradation: 4, 3
- Drug metabolism - cytochrome P450: 4, 2
- Cyanoamino acid metabolism: 4, 1
- Vitamin B6 metabolism: 4, 4
- Valine, leucine and isoleucine degradation: 4, 3
- Butanoate metabolism: 4, 3
- Limonene and pinene degradation: 4, 1
- Nitrogen metabolism: 3, 5
- Pentose and glucuronate interconversions: 3, 4
- Carbon fixation in photosynthetic organisms: 3, 4
- D-Glutamine and D-glutamate metabolism: 3, 4
- Sphingolipid metabolism: 3, 4
- Inositol phosphate metabolism: 3, 1
- Valine, leucine and isoleucine biosynthesis: 3, 3
- Aminobenzoate degradation: 3, 3
- Lysine biosynthesis: 3, 6
- Riboflavin metabolism: 3, 3
- Glutathione metabolism: 2, 1
- Naphthalene degradation: 2, 2
- Fatty Acid Degradation: 2, 3
- Tryptophan metabolism: 2, 3
- D-Alanine metabolism: 2, 3
- Citrate cycle (TCA cycle): 2, 3
- molybdenum cofactor biosynthesis: 2, 3
- Taurine and hypotaurine metabolism: 2, 2
- Biotin metabolism: 2, 2
- Methane metabolism: 2, 2
- adenosylcobalamin biosynthesis from adenosylcobinamide-GDP II: 2, 0
- Biosynthesis of ansamycins: 1, 2
- Synthesis and degradation of ketone bodies: 1, 1
- Retinol metabolism: 1, 1
- Phenylpropanoid biosynthesis: 1, 1
- base-degraded thiamine salvage: 1, 1
- Styrene degradation: 1, 2
- Ascorbate and aldarate metabolism: 1, 1
- Zeatin biosynthesis: 1, 1
- superpathway of seleno-compound metabolism: 1, 2
- Fatty acid elongation: 1, 1
- Glycosphingolipid biosynthesis - ganglio series: 1, 2
- Chlorocyclohexane and chlorobenzene degradation: 1, 1
- enterobacterial common antigen biosynthesis: 1, 1
- Steroid hormone biosynthesis: 1, 1
- Histidine metabolism: 1, 1
- cyanate degradation: 1, 1
- Butirosin and neomycin biosynthesis: 1, 1
- S-methyl-5'-thioadenosine degradation III: 1, 1
- lactose degradation II: 1, 1
- Caprolactam degradation: 1, 1
- Nitrotoluene degradation: 1, 1
- Sulfur metabolism: 1, 1
- N-Glycan biosynthesis: 1, 1
- assimilatory sulfate reduction II: 1, 0
- pyruvate to cytochrome bo oxidase electron transfer: 1, 0
- Steroid biosynthesis: 1, 0
- Biosynthesis of 12-, 14- and 16-membered macrolides: 1, 0
- lovastatin biosynthesis: 1, 0
- pyridoxal 5'-phosphate biosynthesis II: 1, 0
- superpathway of coenzyme A biosynthesis III (mammals): 1, 0
- L-phenylalanine degradation III: 1, 0
- superpathway of chorismate metabolism: 1, 0
- iron reduction and absorption: 1, 0

Biomass reaction Biomass Reaction: 0.4 Protein biosynthesis + 0.15 RNA transcription + 0.05 DNA replication + 0.05 Lipid + 0.2 Cofactor Pool + 20 H2O + 20 ATP => Biomass + 20 ADP + 20 Phosphate